A KEGG organism pathway
Organism: Streptococcus pyogenes M1 476 (serotype M1) (Prokaryotes > Bacteria > Bacilli > Streptococcus)
Genes are placed on KEGG's reference pathway by orthology. The organism may not use every step.
Only part of this genome's gene assignments is listed here.

Reaction sequence 1
(1) Acetyl-CoA <=> Acetyl phosphate. Acetyl-CoA + Orthophosphate <=> CoA + Acetyl phosphate (R00230, EC 2.3.1.8). Catalysed by phosphate acetyltransferase: M1GAS476_0909.
(2) Acetyl phosphate <=> Acetate. ATP + Acetate <=> ADP + Acetyl phosphate (R00315, EC 2.7.2.1). Catalysed by acetate kinase: ackA (M1GAS476_0131).

The pathway described above: Taurine and hypotaurine metabolism - Streptococcus pyogenes M1 476 (serotype M1)
KEGG pathway spym00430
Class: Metabolism > Metabolism of other amino acids

Modules complete in this genome
Phosphate acetyltransferase-acetate kinase pathway, acetyl-CoA => acetate (M00579)
